A KEGG organism pathway
Organism: Bifidobacterium adolescentis JCM 19861 (Prokaryotes > Bacteria > Actinomycetota > Bifidobacterium)
Genes are placed on KEGG's reference pathway by orthology. The organism may not use every step.

Reactions:
- Succinate + Quinone => Fumarate + Hydroquinone. Quinone + Succinate <=> Hydroquinone + Fumarate (R02164, EC 1.3.5.1). Catalysed by succinate dehydrogenase flavoprotein subunit: B19861_05840; succinate dehydrogenase iron-sulfur subunit: B19861_05830.

Other genes on the map:
- atpA (B19861_16650): F0F1 ATP synthase subunit alpha [K02111; EC 7.1.2.2, 7.2.2.1]
- atpD (B19861_16630): F0F1 ATP synthase subunit beta [K02112; EC 7.1.2.2, 7.2.2.1]
- B19861_16640: F0F1 ATP synthase subunit gamma [K02115]
- B19861_16660: F0F1 ATP synthase subunit delta [K02113]
- B19861_16620: F0F1 ATP synthase subunit epsilon [K02114]
- atpB (B19861_16690): F0F1 ATP synthase subunit [K02108]
- B19861_16670: F0F1 ATP synthase subunit
- atpE (B19861_16680): ATP synthase F0 subunit [K02110]

Name of this pathway: Oxidative phosphorylation - Bifidobacterium adolescentis JCM 19861
KEGG pathway bfj00190
Class: Metabolism > Energy metabolism

Modules complete in this genome:
- F-type ATPase, prokaryotes and chloroplasts (M00157)
